kegg:Aminoacyl-tRNA biosynthesis in Escherichia coli K-12
Subsystem of Escherichia coli str. K-12 substr. MG1655 (brsynth/rpExtractSink), a genome-scale metabolic model of Escherichia coli K-12. It holds 20 reactions and 23 genes.
The model file names no subsystems; reactions are grouped by the subsystem or pathway that their identifiers have in BiGG, VMH, KEGG or MetaCyc, so a group may be only a fragment of its pathway.

1. R23A09EC7, EC 6.1.1.15, 6.1.1.16
   tRNA(Cys) + ATP + L-cysteine => diphosphate + AMP + Cys-tRNA(Sec) polyanion  (cytoplasm)
   Genes: SYC_ECOLI
   KEGG R03650; MetaNetX MNXR97018

2. R2E0EA3CB, EC 6.1.1.10
   ATP + L-methionine + tRNA(Met) => diphosphate + AMP + L-Methionyl-tRNA  (cytoplasm)
   Genes: SYM_ECOLI
   KEGG R03659; MetaNetX MNXR101488

3. R42BD8AFC, EC 6.1.1.1
   ATP + L-tyrosine + tRNA(Tyr) => diphosphate + AMP + Tyr-tRNA(Tyr)  (cytoplasm)
   Genes: SYY_ECOLI
   KEGG R02918; MetaNetX MNXR105001

4. R4C3B7A28, EC 6.1.1.15
   L-proline + ATP + tRNA(Pro) => H(+) + diphosphate + AMP + Pro-tRNA(Pro)  (cytoplasm)
   Genes: SYP_ECOLI
   KEGG R03661; MetaNetX MNXR103208

5. R528CD29B, EC 6.1.1.20
   ATP + tRNA(Phe) + L-phenylalanine => diphosphate + AMP + Phe-tRNA(Phe)  (cytoplasm)
   Genes: SYFA_ECOLI and SYFB_ECOLI
   KEGG R03660; MetaNetX MNXR102634

6. R5D8F4FD2, EC 6.1.1.3
   L-threonine + ATP + tRNA(Thr) => diphosphate + AMP + Thr-tRNA(Thr)  (cytoplasm)
   Genes: SYT_ECOLI
   KEGG R03663; MetaNetX MNXR104848

7. R7B24194A, EC 6.1.1.11
   ATP + L-serine + tRNA(Ser) => diphosphate + AMP + L-Seryl-tRNA(Ser)  (cytoplasm)
   Genes: SYS_ECOLI
   KEGG R03662; MetaNetX MNXR104350

8. R7BB785AA, EC 6.1.1.9
   L-valine + ATP + tRNA(Val) => diphosphate + AMP + Val-tRNA(Val)  (cytoplasm)
   Genes: SYV_ECOLI
   KEGG R03665; MetaNetX MNXR105186

9. R8CC18004, EC 6.1.1.19
   ATP + L-arginine + tRNA(Arg) => diphosphate + AMP + Arg-tRNA(Arg)  (cytoplasm)
   Genes: SYR_ECOLI
   KEGG R03646; MetaNetX MNXR95950

10. RA2C13992, EC 6.1.1.18
   ATP + L-glutamine + tRNA(Gln) => diphosphate + AMP + Gln-tRNA(Gln)  (cytoplasm)
   Genes: SYQ_ECOLI
   KEGG R03652; MetaNetX MNXR100257

11. RAB61B2EE, EC 6.1.1.22
   L-asparagine + ATP + tRNA(Asn) => diphosphate + AMP + Asn-tRNA(Asn)  (cytoplasm)
   Genes: SYN_ECOLI
   KEGG R03648; MetaNetX MNXR96064

12. RB9D38C7E, EC 6.1.1.17, 6.1.1.24
   ATP + L-glutamate + tRNA(Glu) => diphosphate + AMP + Glu-tRNA(Glu)  (cytoplasm)
   Genes: SYE_ECOLI
   KEGG R05578; MetaNetX MNXR100295

13. RC596A594, EC 6.1.1.14
   glycine + ATP + tRNA(Gly) => diphosphate + AMP + Gly-tRNA(Gly)  (cytoplasm)
   Genes: SYGA_ECOLI and SYGB_ECOLI
   KEGG R03654; MetaNetX MNXR100365

14. RD1E3D7F4, EC 6.1.1.2
   ATP + tRNA(Trp) + L-tryptophan => diphosphate + AMP + Trp-tRNA(Trp)  (cytoplasm)
   Genes: SYW_ECOLI
   KEGG R03664; MetaNetX MNXR104948

15. RD3C72210, EC 2.9.1.1
   selenophosphate + Ser-tRNA(Sec) polyanion => H(+) + phosphate + L-Selenocysteinyl-tRNA(Sec)  (cytoplasm)
   Genes: SELA_ECOLI
   KEGG R08219; MetaNetX MNXR104314

16. RDD0D20AD, EC 6.1.1.4
   L-leucine + ATP + tRNA(Leu) => diphosphate + AMP + Leu-tRNA(Leu)  (cytoplasm)
   Genes: SYL_ECOLI
   KEGG R03657; MetaNetX MNXR101053

17. RE7411985, EC 6.1.1.21
   L-histidine + ATP + tRNA(His) => diphosphate + AMP + His-tRNA(His)  (cytoplasm)
   Genes: SYH_ECOLI
   KEGG R03655; MetaNetX MNXR100643

18. RE8B78B75, EC 6.1.1.12, 6.1.1.23
   ATP + L-aspartate + tRNA(Asp) => diphosphate + AMP + L-Aspartyl-tRNA(Asp)  (cytoplasm)
   Genes: SYD_ECOLI
   KEGG R05577; MetaNetX MNXR96101

19. RF05F896, EC 6.1.1.5
   L-isoleucine + ATP + tRNA(Ile) => diphosphate + AMP + Ile-tRNA(Ile)  (cytoplasm)
   Genes: SYI_ECOLI
   KEGG R03656; MetaNetX MNXR100820

20. RFB83A057, EC 6.1.1.6
   ATP + L-lysine + tRNA(Lys) => diphosphate + AMP + Lys-tRNA(Lys)  (cytoplasm)
   Genes: SYK1_ECOLI or SYK2_ECOLI
   KEGG R03658; MetaNetX MNXR101264

Genes: SYC_ECOLI, SYM_ECOLI, SYY_ECOLI, SYP_ECOLI, SYFA_ECOLI, SYFB_ECOLI, SYT_ECOLI, SYS_ECOLI, SYV_ECOLI, SYR_ECOLI, SYQ_ECOLI, SYN_ECOLI, SYE_ECOLI, SYGA_ECOLI, SYGB_ECOLI, SYW_ECOLI, SELA_ECOLI, SYL_ECOLI, SYH_ECOLI, SYD_ECOLI, SYI_ECOLI, SYK1_ECOLI, SYK2_ECOLI